Transport in an organism or community that the file does not name
Subsystem of SRR9275534.asm1 (Gibbons-Lab/2021_microbiome_course_data), a genome-scale metabolic model of an organism or community that the file does not name. It holds 157 reactions and 81 genes.
The model file names no subsystems; reactions are grouped by the subsystem or pathway that their identifiers have in BiGG, VMH, KEGG or MetaCyc, so a group may be only a fragment of its pathway.

- 2-Phosphoglycolate [extracellular space] + H+ [extracellular space] <=> 2-Phosphoglycolate [cytosol] + H+ [cytosol]. 2 Phosphoglycolate transport inout via proton symport, no gene assigned. MetaNetX MNXR94822.
- 3 AMP [extracellular space] + H+ [extracellular space] => 3 AMP [cytosol] + H+ [cytosol]. 3  AMP transport inout via proton symport, no gene assigned. MetaNetX MNXR94856.
- 3 CMP [extracellular space] + H+ [extracellular space] => 3 CMP [cytosol] + H+ [cytosol]. 3  CMP transport in via proton symport, no gene assigned. MetaNetX MNXR94860.
- 3 methylbutanoic acid [cytosol] + H+ [cytosol] <=> 3 methylbutanoic acid [extracellular space] + H+ [extracellular space]. 3 methylbutanoic acid transport H symport, no gene assigned.
- 3 UMP [extracellular space] + H+ [extracellular space] => 3 UMP [cytosol] + H+ [cytosol]. 3  UMP transport in via proton symport, no gene assigned. MetaNetX MNXR94982.
- 4-Hydroxy-benzyl alcohol [extracellular space] <=> 4-Hydroxy-benzyl alcohol [cytosol]. MNXR68734, no gene assigned.
- Trans 4 Hydroxy L proline [extracellular space] <=> Trans 4 Hydroxy L proline [cytosol]. Trans-4-Hydroxy-L-proline transport (transport mechanism unknown - evidence from biolog data), no gene assigned.
- Ala-Gln [extracellular space] + ATP [cytosol] + H2O [cytosol] => ADP [cytosol] + Ala-Gln [cytosol] + H+ [cytosol] + Phosphate [cytosol]. Dipeptide transport via ABC system ala-gln, encoded by k141_125_74.
- L-alanylglycine [extracellular space] + ATP [cytosol] + H2O [cytosol] => ADP [cytosol] + L-alanylglycine [cytosol] + H+ [cytosol] + Phosphate [cytosol]. Dipeptide transport via ABC system ala-gly, encoded by k141_125_74.
- Ala-His [extracellular space] + ATP [cytosol] + H2O [cytosol] => ADP [cytosol] + Ala-His [cytosol] + H+ [cytosol] + Phosphate [cytosol]. Dipeptide transport via ABC system ala-his, encoded by k141_125_74.
- Ala-Leu [extracellular space] + ATP [cytosol] + H2O [cytosol] => ADP [cytosol] + Ala-Leu [cytosol] + H+ [cytosol] + Phosphate [cytosol]. Dipeptide transport via ABC system ala-leu, encoded by k141_125_74.
- Ala-L-Thr-L [extracellular space] + ATP [cytosol] + H2O [cytosol] => ADP [cytosol] + Ala-L-Thr-L [cytosol] + H+ [cytosol] + Phosphate [cytosol]. Dipeptide transport via ABC system ala-thr, encoded by k141_125_74.
- L-Alanine [extracellular space] + ATP [cytosol] + H2O [cytosol] => ADP [cytosol] + L-Alanine [cytosol] + H+ [cytosol] + Phosphate [cytosol]. L-alanine transport via ABC system, encoded by k141_182_38 or k141_190_153 or k141_241_16 or k141_328_99. MetaNetX MNXR95703.
- L-Arabinose [extracellular space] + H+ [extracellular space] => L-Arabinose [cytosol] + H+ [cytosol]. L-arabinose transport via proton symport, encoded by k141_123_2 or k141_29_3. MetaNetX MNXR95936.
- L-Asparagine [extracellular space] + H+ [extracellular space] => L-Asparagine [cytosol] + H+ [cytosol]. L asparagine reversible transport via proton symport, encoded by k141_65_35. MetaNetX MNXR96066.
- L-Aspartate [extracellular space] + ATP [cytosol] + H2O [cytosol] => ADP [cytosol] + L-Aspartate [cytosol] + H+ [cytosol] + Phosphate [cytosol]. L-aspartate transport via ABC system (EC 3.6.3.21), encoded by k141_112_15 or k141_182_38 or k141_190_153 or k141_241_18 or k141_328_99. Rhea 29039, 29040; MetaNetX MNXR96103.
- L-Aspartate [extracellular space] + H+ [extracellular space] => L-Aspartate [cytosol] + H+ [cytosol]. L aspartate reversible transport via proton symport, encoded by k141_65_35. MetaNetX MNXR96106.
- ATP [cytosol] + Biotin [extracellular space] + H2O [cytosol] => ADP [cytosol] + Biotin [cytosol] + H+ [cytosol] + Phosphate [cytosol]. Biotin ABC transporter, encoded by k141_61_56 and k141_65_39.
- ATP [cytosol] + Calcium [cytosol] + H2O [cytosol] => ADP [cytosol] + Calcium [extracellular space] + H+ [cytosol] + Phosphate [cytosol]. Calcium efflux  via ABC system (EC 3.6.3.8), encoded by k141_286_11. Rhea 18105, 18106; MetaNetX MNXR96435.
- ATP [cytosol] + Cadmium [cytosol] + H2O [cytosol] => ADP [cytosol] + Cadmium [extracellular space] + H+ [cytosol] + Phosphate [cytosol]. Cadmium transport out via ABC system (EC 3.6.3.3, 3.6.3.46), encoded by k141_190_13 or k141_46_92. Rhea 12132, 12133; MetaNetX MNXR96495.
- ATP [cytosol] + Choline [extracellular space] + H2O [cytosol] => ADP [cytosol] + Choline [cytosol] + H+ [cytosol] + Phosphate [cytosol]. Choline transport via ABC system, encoded by k141_270_83 or (k141_328_16 and k141_79_7). Rhea 38715, 38716; MetaNetX MNXR96691.
- ATP [cytosol] + Choline sulfate [extracellular space] + H2O [cytosol] => ADP [cytosol] + Choline sulfate [cytosol] + H+ [cytosol] + Phosphate [cytosol]. Choline sulfate transport in via ABC system, encoded by k141_270_83. MetaNetX MNXR96706.
- ATP [cytosol] + L-Carnitine [extracellular space] + H2O [cytosol] => ADP [cytosol] + L-Carnitine [cytosol] + H+ [cytosol] + Phosphate [cytosol]. L-carnitine transport via ABC system, encoded by k141_270_83. Rhea 38719, 38720; MetaNetX MNXR96905.
- Cytosine [extracellular space] + H+ [extracellular space] => Cytosine [cytosol] + H+ [cytosol]. Cytosine transport in via proton symport, no gene assigned. Rhea 29935, 29936; MetaNetX MNXR96929.
- ATP [cytosol] + L-Cysteine [extracellular space] + H2O [cytosol] => ADP [cytosol] + L-Cysteine [cytosol] + H+ [cytosol] + Phosphate [cytosol]. L-cysteine transport via ABC system (EC 3.6.3.21), encoded by k141_112_15 or k141_182_38 or k141_190_153 or k141_328_99. Rhea 29783, 29784; MetaNetX MNXR97025.
- Chloride [extracellular space] <=> Chloride [cytosol]. Major Facilitator(MFS) TCDB:2.A.1.14.6, encoded by k141_239_41. Rhea 29823, 29824; MetaNetX MNXR96797.
- D-Alanine [extracellular space] + H+ [extracellular space] => D-Alanine [cytosol] + H+ [cytosol]. D-alanine transport via proton symport, encoded by k141_296_57. Rhea 28903, 28904; MetaNetX MNXR97135.
- Dodecanoate (n-C12:0) [periplasm] + H+ [periplasm] => Dodecanoate (n-C12:0) [cytosol] + H+ [cytosol]. Dodecanoate transport via proton symport, no gene assigned. MetaNetX MNXR97210.
- Ala L asp L [extracellular space] + ATP [cytosol] + H2O [cytosol] => ADP [cytosol] + Ala L asp L [cytosol] + H+ [cytosol] + Phosphate [cytosol]. Dipeptide transport via ABC system  ala asp, encoded by k141_125_74. Rhea 37263, 37264; MetaNetX MNXR97467.
- ATP [cytosol] + Gly glu L [extracellular space] + H2O [cytosol] => ADP [cytosol] + Gly glu L [cytosol] + H+ [cytosol] + Phosphate [cytosol]. Dipeptide transport via ABC system  gly glu, encoded by k141_125_74. MetaNetX MNXR97468.
- ATP [cytosol] + H2O [cytosol] + Met L ala L C8H16N2O3S [extracellular space] => ADP [cytosol] + H+ [cytosol] + Met L ala L C8H16N2O3S [cytosol] + Phosphate [cytosol]. Dipeptide transport via ABC system  met ala, encoded by k141_125_74. MetaNetX MNXR97470.
- ATP [cytosol] + Gly asp L [extracellular space] + H2O [cytosol] => ADP [cytosol] + Gly asp L [cytosol] + H+ [cytosol] + Phosphate [cytosol]. Dipeptide transport via ABC system  gly asp, encoded by k141_125_74. MetaNetX MNXR142734.
- ATP [cytosol] + Gly pro L C7H12N2O3 [extracellular space] + H2O [cytosol] => ADP [cytosol] + Gly pro L C7H12N2O3 [cytosol] + H+ [cytosol] + Phosphate [cytosol]. Dipeptide transport via ABC system  gly pro L, encoded by k141_125_74. MetaNetX MNXR97472.
- ATP [cytosol] + Cys Gly [extracellular space] + H2O [cytosol] => ADP [cytosol] + Cys Gly [cytosol] + H+ [cytosol] + Phosphate [cytosol]. Dipeptide transport via ABC system  cgly, encoded by k141_125_74. MetaNetX MNXR96656.
- Ala L glu L [extracellular space] + ATP [cytosol] + H2O [cytosol] => ADP [cytosol] + Ala L glu L [cytosol] + H+ [cytosol] + Phosphate [cytosol]. Dipeptide transport via ABC system  ala glu, encoded by k141_125_74. MetaNetX MNXR97474.
- ATP [cytosol] + Gly asn L [extracellular space] + H2O [cytosol] => ADP [cytosol] + Gly asn L [cytosol] + H+ [cytosol] + Phosphate [cytosol]. Dipeptide transport via ABC system  gly asn, encoded by k141_125_74. MetaNetX MNXR97479.
- 5'-deoxyribose [cytosol] => 5'-deoxyribose [extracellular space]. 5-Deoxy-D-ribose transport by diffusion, no gene assigned.
- H+ [extracellular space] + D-Serine [extracellular space] => H+ [cytosol] + D-Serine [cytosol]. D-serine transport via proton symport, encoded by k141_296_57. MetaNetX MNXR97798.
- 1-deoxy-D-xylulose [extracellular space] <=> 1-deoxy-D-xylulose [periplasm]. 1-deoxy-d-xyluose transport, no gene assigned. Rhea 28446, 28447; MetaNetX MNXR97833.
- ATP [cytosol] + Fe2+ [extracellular space] + H2O [cytosol] => ADP [cytosol] + Fe2+ [cytosol] + H+ [cytosol] + Phosphate [cytosol]. Iron (II) transport via ABC system, encoded by k141_126_56 or k141_35_9 or k141_65_39 or (k141_126_22 and k141_126_56). MetaNetX MNXR99504.
- ATP [cytosol] + Iron (Fe3+) [extracellular space] + H2O [cytosol] => ADP [cytosol] + Iron (Fe3+) [cytosol] + H+ [cytosol] + Phosphate [cytosol]. Iron (III) transport via ABC system (EC 3.6.3.30), encoded by k141_114_15 or k141_126_21 or k141_126_22 or k141_126_56 or k141_270_53 or k141_280_85 or k141_328_99 or (k141_126_21 and k141_126_22) or (k141_126_21 and k141_270_53) or (k141_126_22 and k141_126_56) or (k141_126_22 and k141_328_99) or (k141_126_56 and k141_270_53) or (k141_270_53 and k141_328_99). Rhea 12332, 12333; MetaNetX MNXR99525.
- ATP [cytosol] + 2 Citrate [extracellular space] + Iron (Fe3+) [extracellular space] + H2O [cytosol] => ADP [cytosol] + 2 Citrate [cytosol] + Iron (Fe3+) [cytosol] + H+ [cytosol] + Phosphate [cytosol]. Iron  III  dicitrate transport via ABC system, encoded by k141_126_21 or k141_61_34 or k141_90_17 or (k141_126_21 and k141_126_22) or (k141_126_22 and k141_61_34) or (k141_126_57 and k141_238_70). MetaNetX MNXR99538.
- D-Fructose [periplasm] + H+ [periplasm] => D-Fructose [cytosol] + H+ [cytosol]. D-fructose transport in via proton symport (periplasm), encoded by k141_104_24. MetaNetX MNXR99664.
- D Galactarate [extracellular space] + H+ [extracellular space] => D Galactarate [cytosol] + H+ [cytosol]. Galactarate transport in via proton symport, no gene assigned. MetaNetX MNXR99962.
- D-Galactarate [extracellular space] <=> D-Galactarate [cytosol]. D-Galactarate transport (transport mechanism unknown - evidence from biolog data), no gene assigned.
- Galactitol [extracellular space] + Phosphoenolpyruvate [cytosol] => Galactitol 1-phosphate [cytosol] + Pyruvate [cytosol]. Galactitol transport via PEP:Pyr PTS, encoded by k141_313_30. MetaNetX MNXR100018.
- D-Galacturonate [extracellular space] + H+ [extracellular space] => D-Galacturonate [cytosol] + H+ [cytosol]. D-galacturonate transport via proton symport, reversible, encoded by k141_313_32. MetaNetX MNXR100020.
- D-Galactose [extracellular space] + H+ [extracellular space] => D-Galactose [cytosol] + H+ [cytosol]. D galactose transport in via proton symport, encoded by k141_123_2 or k141_190_137 or k141_29_3. Rhea 29019, 29020; MetaNetX MNXR100026.
- ATP [cytosol] + Glucomannan (n=4 repeat units, glc beta-1,4 man) [extracellular space] + H2O [cytosol] => ADP [cytosol] + Glucomannan (n=4 repeat units, glc beta-1,4 man) [cytosol] + H+ [cytosol] + Phosphate [cytosol]. Glucomannan transport via ABC system, no gene assigned. MetaNetX MNXR100182.
- ATP [cytosol] + Glucomannan (n=6 repeat units, glc beta-1,4 man) [extracellular space] + H2O [cytosol] => ADP [cytosol] + Glucomannan (n=6 repeat units, glc beta-1,4 man) [cytosol] + H+ [cytosol] + Phosphate [cytosol]. Glucomannan transport via ABC system, no gene assigned. MetaNetX MNXR100187.
- D-Glucuronate [extracellular space] + H+ [extracellular space] => D-Glucuronate [cytosol] + H+ [cytosol]. D-glucuronate transport via proton symport, reversible, encoded by k141_313_32. Rhea 28955, 28956; MetaNetX MNXR100234.
- ATP [cytosol] + L-Glutamine [extracellular space] + H2O [cytosol] => ADP [cytosol] + L-Glutamine [cytosol] + H+ [cytosol] + Phosphate [cytosol]. L-glutamine transport via ABC system (EC 3.6.3.21), encoded by k141_112_15 or k141_182_38 or k141_190_153 or k141_241_18 or k141_328_39 or k141_328_99. Rhea 29895, 29896; MetaNetX MNXR100258.
- ATP [cytosol] + Beta-1,3/1,4-glucan (Barley, n=6, Glc beta1->3,4 Glc) [extracellular space] + H2O [cytosol] => ADP [cytosol] + Beta-1,3/1,4-glucan (Barley, n=6, Glc beta1->3,4 Glc) [cytosol] + H+ [cytosol] + Phosphate [cytosol]. Glucan transport via ATP transporter, encoded by k141_61_34. MetaNetX MNXR100279.
- ATP [cytosol] + Beta-1,3/1,4-glucan (Barley, n=4, Glc beta1->3,4 Glc) [extracellular space] + H2O [cytosol] => ADP [cytosol] + Beta-1,3/1,4-glucan (Barley, n=4, Glc beta1->3,4 Glc) [cytosol] + H+ [cytosol] + Phosphate [cytosol]. Glucan transport via ATP transporter, encoded by k141_61_34. MetaNetX MNXR100280.
- ATP [cytosol] + L-Glutamate [extracellular space] + H2O [cytosol] => ADP [cytosol] + L-Glutamate [cytosol] + H+ [cytosol] + Phosphate [cytosol]. L-glutamate transport via ABC system (EC 3.6.3.21), encoded by k141_112_15 or k141_182_38 or k141_190_153 or k141_241_18 or k141_328_39 or k141_328_99. Rhea 29035, 29036; MetaNetX MNXR100299.
- ATP [cytosol] + Glycine betaine [extracellular space] + H2O [cytosol] => ADP [cytosol] + Glycine betaine [cytosol] + H+ [cytosol] + Phosphate [cytosol]. Glycine betaine transport via ABC system, encoded by k141_241_18 or k141_270_83 or k141_328_99 or (k141_328_16 and k141_79_7). Rhea 32783, 32784; MetaNetX MNXR100314.
- ATP [cytosol] + Gly-Cys [extracellular space] + H2O [cytosol] => ADP [cytosol] + Gly-Cys [cytosol] + Phosphate [cytosol]. Gly-Cys ABC transporters, encoded by k141_125_74.
- ATP [cytosol] + Gly-Gln [extracellular space] + H2O [cytosol] => ADP [cytosol] + Gly-Gln [cytosol] + H+ [cytosol] + Phosphate [cytosol]. Dipeptide transport via ABC system gly-gln, encoded by k141_125_74.
- ATP [cytosol] + Glycine-glycine-glutamine tripeptide [extracellular space] + H2O [cytosol] => ADP [cytosol] + Glycine-glycine-glutamine tripeptide [cytosol] + H+ [cytosol] + Phosphate [cytosol]. Tripeptide transport, encoded by k141_125_74.
- ATP [cytosol] + Gly-Leu [extracellular space] + H2O [cytosol] => ADP [cytosol] + Gly-Leu [cytosol] + Phosphate [cytosol]. Gly-Leu ABC transporters, encoded by k141_125_74.
- ATP [cytosol] + Gly-Met [extracellular space] + H2O [cytosol] => ADP [cytosol] + Gly-Met [cytosol] + H+ [cytosol] + Phosphate [cytosol]. Dipeptide transport via ABC system gly-met, encoded by k141_125_74.
- ATP [cytosol] + Gly-Phe [extracellular space] + H2O [cytosol] => ADP [cytosol] + Gly-Phe [cytosol] + Phosphate [cytosol]. Gly-Phe ABC transporters, encoded by k141_125_74.
- ATP [cytosol] + Gly-Tyr [extracellular space] + H2O [cytosol] => ADP [cytosol] + Gly-Tyr [cytosol] + Phosphate [cytosol]. Gly-Try ABC transporters, encoded by k141_125_74.
- ATP [cytosol] + Glycine [periplasm] + H2O [cytosol] => ADP [cytosol] + Glycine [cytosol] + H+ [cytosol] + Phosphate [cytosol]. Glycine transport via ABC system, encoded by k141_112_15 or k141_241_16. MetaNetX MNXR100367.
- ATP [cytosol] + Reduced glutathione [extracellular space] + H2O [cytosol] => ADP [cytosol] + Reduced glutathione [cytosol] + H+ [cytosol] + Phosphate [cytosol]. Glutathione transport, encoded by k141_112_15.
- Hydrogen sulfide [cytosol] <=> Hydrogen sulfide [extracellular space]. H2s transport (diffusion), spontaneous (no gene). MetaNetX MNXR100494.
- ATP [cytosol] + H2O [cytosol] + Bicarbonate [extracellular space] => ADP [cytosol] + H+ [cytosol] + Bicarbonate [cytosol] + Phosphate [cytosol]. Bicarbonate transport via ABC, encoded by k141_296_88. MetaNetX MNXR96227.
- ATP [cytosol] + H2O [cytosol] + Protoheme [extracellular space] => ADP [cytosol] + H+ [cytosol] + Protoheme [cytosol] + Phosphate [cytosol]. Heme transport via ABC system (EC 3.6.3.41), encoded by k141_126_22. Rhea 19261, 19262; MetaNetX MNXR100597.
- ATP [cytosol] + H2O [cytosol] + L-Histidine [extracellular space] => ADP [cytosol] + H+ [cytosol] + L-Histidine [cytosol] + Phosphate [cytosol]. L-histidine transport via ABC system (EC 3.6.3.21), encoded by k141_182_38 or k141_190_153 or k141_241_18 or k141_328_99. Rhea 29891, 29892; MetaNetX MNXR100644.
- 4-Amino-5-hydroxymethyl-2-methylpyrimidine [extracellular space] + ATP [cytosol] + H2O [cytosol] => 4-Amino-5-hydroxymethyl-2-methylpyrimidine [cytosol] + ADP [cytosol] + H+ [cytosol] + Phosphate [cytosol]. Hydroxymethl pyrimidine phosphate ABC transport, encoded by k141_134_30 or k141_201_79.
- Sodium [extracellular space] + Succinate [extracellular space] => Sodium [cytosol] + Succinate [cytosol]. Na+/succinate symporter, encoded by k141_190_94.
- ATP [cytosol] + H2O [cytosol] + L-Isoleucine [extracellular space] => ADP [cytosol] + H+ [cytosol] + L-Isoleucine [cytosol] + Phosphate [cytosol]. L-isoleucine transport via ABC system, encoded by k141_182_38 or k141_190_153 or k141_241_16 or k141_328_99. Rhea 29819, 29820; MetaNetX MNXR100821.
- Myo-Inositol [extracellular space] <=> Myo-Inositol [cytosol]. Myo-Inositol transport (transport mechanism unknown - evidence from biolog data), no gene assigned.
- ATP [cytosol] + H2O [cytosol] + Myo-Inositol [extracellular space] => ADP [cytosol] + H+ [cytosol] + Myo-Inositol [cytosol] + Phosphate [cytosol]. Inositol transport in via ABC transport, encoded by k141_270_83. MetaNetX MNXR100846.
- H+ [extracellular space] + Myo-Inositol [extracellular space] => H+ [cytosol] + Myo-Inositol [cytosol]. Inositol transport in via proton symport, encoded by k141_245_68. MetaNetX MNXR100841.
- ATP [cytosol] + H2O [cytosol] + Lactose [extracellular space] => ADP [cytosol] + H+ [cytosol] + Lactose [cytosol] + Phosphate [cytosol]. Lactose transport via ABC system (import), encoded by k141_61_34. MetaNetX MNXR101024.
- L-Cysteate [extracellular space] + ATP [cytosol] + H2O [cytosol] => L-Cysteate [cytosol] + ADP [cytosol] + H+ [cytosol] + Phosphate [cytosol]. Cysteate transport via ABC system, encoded by k141_61_56. MetaNetX MNXR101033.
- ATP [cytosol] + H2O [cytosol] + L-Leucine [extracellular space] => ADP [cytosol] + H+ [cytosol] + L-Leucine [cytosol] + Phosphate [cytosol]. L-leucine transport via ABC system, encoded by k141_182_38 or k141_190_153 or k141_241_16 or k141_328_99. Rhea 29807, 29808; MetaNetX MNXR101054.
- L-Leucine [periplasm] + Sodium [periplasm] <=> L-Leucine [cytosol] + Sodium [cytosol]. L-leucine transport in via sodium symport, no gene assigned. Rhea 29263, 29264; MetaNetX MNXR101056.
- H+ [extracellular space] + L-Leucine [extracellular space] => H+ [cytosol] + L-Leucine [cytosol]. L leucine reversible transport via proton symport, encoded by k141_46_101. MetaNetX MNXR101055.
- ATP [cytosol] + H2O [cytosol] + Laminaribiose [extracellular space] => ADP [cytosol] + H+ [cytosol] + Laminaribiose [cytosol] + Phosphate [cytosol]. Laminoribiose transport via ABC-transporter, no gene assigned. MetaNetX MNXR101099.
- ATP [cytosol] + H2O [cytosol] + Lysine-glutamine-glycine tripeptide [extracellular space] => ADP [cytosol] + H+ [cytosol] + Lysine-glutamine-glycine tripeptide [cytosol] + Phosphate [cytosol]. Tripeptide transport, encoded by k141_125_74.
- ATP [cytosol] + H2O [cytosol] + Maltose [extracellular space] => ADP [cytosol] + H+ [cytosol] + Maltose [cytosol] + Phosphate [cytosol]. Maltose transport via ABC system (EC 3.6.3.19), encoded by k141_280_84. Rhea 22132, 22133; MetaNetX MNXR101362.
- D-Malate [extracellular space] <=> D-Malate [cytosol]. D-Malate transport (transport mechanism unknown - evidence from biolog data), no gene assigned.
- 2 H+ [extracellular space] + L-Lactate [cytosol] + L-Malate [extracellular space] + Sodium [cytosol] => 2 H+ [cytosol] + L-Lactate [extracellular space] + L-Malate [cytosol] + Sodium [extracellular space]. Malate HNa lactate antiporter, encoded by k141_296_12. MetaNetX MNXR101369.
- H+ [extracellular space] + L-Malate [extracellular space] => H+ [cytosol] + L-Malate [cytosol]. L malate reversible transport via proton symport, encoded by k141_65_35. MetaNetX MNXR101372.
- L-Malate [extracellular space] + Sodium [extracellular space] => L-Malate [cytosol] + Sodium [cytosol]. Namalate symporter, encoded by k141_190_94. MetaNetX MNXR101368.
- ATP [cytosol] + H2O [cytosol] + Mannotetraose [extracellular space] => ADP [cytosol] + H+ [cytosol] + Mannotetraose [cytosol] + Phosphate [cytosol]. Mannotetraose transport via ABC transporter, no gene assigned. MetaNetX MNXR101399.
- ATP [cytosol] + H2O [cytosol] + L-Methionine Sulfoxide [extracellular space] => ADP [cytosol] + H+ [cytosol] + L-Methionine Sulfoxide [cytosol] + Phosphate [cytosol]. L-Methionine S-oxide transport via ABC system, encoded by k141_280_83.
- ATP [cytosol] + H2O [cytosol] + L-methionine-R-sulfoxide [extracellular space] => ADP [cytosol] + H+ [cytosol] + L-methionine-R-sulfoxide [cytosol] + Phosphate [cytosol]. L-Methionine R-oxide transport via ABC system, encoded by k141_280_83.
- ATP [cytosol] + H2O [cytosol] + L methionine R oxide [extracellular space] => ADP [cytosol] + H+ [cytosol] + L methionine R oxide [cytosol] + Phosphate [cytosol]. L methionine R oxide transport via ABC system, encoded by k141_112_15 or (k141_280_84 and k141_83_22). MetaNetX MNXR101487.
- ATP [cytosol] + H2O [cytosol] + L Methionine S oxide [extracellular space] => ADP [cytosol] + H+ [cytosol] + L Methionine S oxide [cytosol] + Phosphate [cytosol]. L methionine S oxide transport via ABC system, encoded by k141_112_15 or (k141_280_84 and k141_83_22). MetaNetX MNXR101482.
- ATP [cytosol] + H2O [cytosol] + L-Methionine [extracellular space] => ADP [cytosol] + H+ [cytosol] + L-Methionine [cytosol] + Phosphate [cytosol]. L-methionine transport via ABC system, encoded by k141_112_15 or k141_182_38 or k141_190_153 or k141_280_73 or k141_328_99 or k141_79_7 or (k141_280_73 and k141_280_83) or (k141_280_84 and k141_83_22). Rhea 29779, 29780; MetaNetX MNXR101489.
- Fumarate [extracellular space] + Sodium [extracellular space] => Fumarate [cytosol] + Sodium [cytosol]. Na+/fumarate symporter, encoded by k141_190_94.
- ATP [cytosol] + H2O [cytosol] + Methanesulfonate [extracellular space] => ADP [cytosol] + H+ [cytosol] + Methanesulfonate [cytosol] + Phosphate [cytosol]. Methanesulfonate transport via ABC system, encoded by k141_61_56. MetaNetX MNXR101741.
- 4 H+ [cytosol] + Sodium [cytosol] + NADH [cytosol] + Ubiquinone-8 [cytosol] => 3 H+ [periplasm] + Sodium [periplasm] + NAD+ [cytosol] + Ubiquinol-8 [cytosol]. NADH: quinone oxidoreductas, NQR-type, encoded by k141_50_23 and k141_50_25 and k141_50_26 and k141_50_27. MetaNetX MNXR101878.
- Potassium [periplasm] + Sodium [periplasm] => Potassium [cytosol] + Sodium [cytosol]. Potassium/sodium symport system (periplasm), encoded by k141_270_63.
- Potassium [cytosol] + Sodium [extracellular space] => Potassium [extracellular space] + Sodium [cytosol]. NAKtr, encoded by k141_3_33. MetaNetX MNXR101907.
- ATP [cytosol] + H2O [cytosol] + Potassium [extracellular space] => ADP [cytosol] + H+ [cytosol] + Potassium [cytosol] + Phosphate [cytosol]. Potassium ABC transporter (EC 3.6.3.10, 3.6.3.12), encoded by k141_18_10 or k141_18_9 or k141_201_3 or (k141_18_10 and k141_18_9) or (k141_18_10 and k141_18_8 and k141_18_9). Rhea 16777, 16778; MetaNetX MNXR100657.
- 2 H+ [extracellular space] + Sodium [cytosol] => 2 H+ [cytosol] + Sodium [extracellular space]. Sodium proton antiporter (H:NA is 2), encoded by k141_182_36 or k141_31_15 or (k141_182_36 and k141_296_12). Rhea 29251, 29252; MetaNetX MNXR101915.
- H+ [periplasm] + Ammonium [periplasm] => H+ [cytosol] + Ammonium [cytosol]. Ammonia ireversible transport (periplasm), encoded by k141_317_27. MetaNetX MNXR101953.
- H+ [periplasm] + Octadecenoate (n-C18:1) [periplasm] => H+ [cytosol] + Octadecenoate (n-C18:1) [cytosol]. Octadecenoate transport via proton symport, no gene assigned. MetaNetX MNXR102143.
- Oxalate [extracellular space] <=> Oxalate [cytosol]. OXAt_1, no gene assigned.
- Pimelate [extracellular space] => Pimelate [cytosol]. PIMEtr, no gene assigned. MetaNetX MNXR102846.
- ATP [cytosol] + H2O [cytosol] + Phosphate [extracellular space] => ADP [cytosol] + H+ [cytosol] + 2 Phosphate [cytosol]. Phosphate transport via ABC system (EC 3.6.3.27), encoded by k141_205_49 or k141_205_50 or k141_205_51 or k141_280_52 or (k141_205_49 and k141_205_50) or (k141_205_49 and k141_205_51) or (k141_205_49 and k141_205_50 and k141_205_51) or (k141_205_49 and k141_205_50 and k141_205_52) or (k141_205_49 and k141_205_51 and k141_205_52) or (k141_205_49 and k141_205_50 and k141_205_51 and k141_205_52). Rhea 24440, 24441; MetaNetX MNXR102870.
- 3 Sodium [extracellular space] + Phosphate [extracellular space] => 3 Sodium [cytosol] + Phosphate [cytosol]. Phosphate transport in/out via three Na+ symporter, encoded by k141_286_14. MetaNetX MNXR102874.
- H2O [cytosol] + Sodium [cytosol] + Diphosphate [cytosol] => H+ [cytosol] + Sodium [extracellular space] + 2 Phosphate [cytosol]. Inorganic diphosphatase (sodium translocation), encoded by k141_206_92. MetaNetX MNXR103072.
- Propanoyl phosphate [extracellular space] <=> Propanoyl phosphate [cytosol]. Propanoyl phosphate transport (transport mechanism unknown - evidence from biolog data), no gene assigned.
- ATP [cytosol] + H2O [cytosol] + Diphosphate [extracellular space] => ADP [cytosol] + H+ [cytosol] + Phosphate [cytosol] + Diphosphate [cytosol]. Diphosphate transport in via ABC system, encoded by k141_205_49 and k141_205_51 and k141_205_52. MetaNetX MNXR103111.
- H+ [extracellular space] + Diphosphate [extracellular space] => H+ [cytosol] + Diphosphate [cytosol]. Diphosphate transporter,, encoded by k141_280_52.
- ATP [cytosol] + H2O [cytosol] + L-Proline [extracellular space] => ADP [cytosol] + H+ [cytosol] + Phosphate [cytosol] + L-Proline [cytosol]. L-proline transport via ABC system, encoded by k141_182_38 or k141_190_153 or k141_241_18 or k141_328_99. Rhea 29815, 29816; MetaNetX MNXR103210.
- ATP [cytosol] + H2O [cytosol] + Putrescine [extracellular space] => ADP [cytosol] + H+ [cytosol] + Phosphate [cytosol] + Putrescine [cytosol]. Putrescine transport via ABC system (EC 3.6.3.31), encoded by k141_280_85 or (k141_280_84 and k141_280_85) or (k141_280_82 and k141_280_83 and k141_280_85) or (k141_280_83 and k141_280_84 and k141_280_85) or (k141_280_82 and k141_280_83 and k141_280_84 and k141_280_85). Rhea 29995, 29996; MetaNetX MNXR103338.
- H+ [extracellular space] + Raffinose [extracellular space] => H+ [cytosol] + Raffinose [cytosol]. Raffinose transport in via proton symport, no gene assigned. MetaNetX MNXR103416.
- H+ [extracellular space] + Riboflavin C17H20N4O6 [extracellular space] => H+ [cytosol] + Riboflavin C17H20N4O6 [cytosol]. Riboflavin transport in via proton symport, encoded by k141_61_56 and k141_65_39. MetaNetX MNXR104030.
- Salicylate [extracellular space] <=> Salicylate [cytosol]. SALCt, no gene assigned.
- ATP [cytosol] + H2O [cytosol] + Serine-glutamine-glycine tripeptide [extracellular space] => ADP [cytosol] + H+ [cytosol] + Phosphate [cytosol] + Serine-glutamine-glycine tripeptide [cytosol]. Tripeptide transport, encoded by k141_125_74.
- ATP [cytosol] + H2O [cytosol] + L-Serine [periplasm] => ADP [cytosol] + H+ [cytosol] + Phosphate [cytosol] + L-Serine [cytosol]. L-serine transport via ABC system (periplasm), encoded by k141_241_16. MetaNetX MNXR104351.
- ATP [cytosol] + H2O [cytosol] + Iron bound extracellular staphyloferrin B [extracellular space] => ADP [cytosol] + Fe2+ [cytosol] + H+ [cytosol] + Phosphate [cytosol] + Staphyloferrin B [cytosol]. Siderophore Mediated Iron Acquisition: Staphyloferrin A transport via ABC, encoded by k141_126_56.
- Staphyloferrin B [cytosol] => Staphyloferrin B [extracellular space]. STFRNBt, no gene assigned.
- ATP [cytosol] + H2O [cytosol] + Iron bound extracellular staphyloferrin A [extracellular space] => ADP [cytosol] + Fe2+ [cytosol] + H+ [cytosol] + Phosphate [cytosol] + Staphyloferrin A [cytosol]. Siderophore Mediated Iron Acquisition: Staphyloferrin B transport via ABC, encoded by k141_126_22 and k141_126_56.
- ATP [cytosol] + H2O [cytosol] + Staphyloferrin A [cytosol] => ADP [cytosol] + H+ [cytosol] + Phosphate [cytosol] + Staphyloferrin A [extracellular space]. Siderophore Mediated Iron Acquisition: Staphyloferrin A export, encoded by k141_126_56.
- H+ [extracellular space] + Sulfate [extracellular space] => H+ [cytosol] + Sulfate [cytosol]. Sulfate transport in via proton symport, encoded by k141_127_45. Rhea 28574, 28575; MetaNetX MNXR104466.
- ATP [cytosol] + H2O [cytosol] + Spermidine [extracellular space] => ADP [cytosol] + H+ [cytosol] + Phosphate [cytosol] + Spermidine [cytosol]. Spermidine transport via ABC system (EC 3.6.3.31), encoded by k141_280_83 or k141_280_85 or (k141_280_84 and k141_280_85) or (k141_280_82 and k141_280_83 and k141_280_85) or (k141_280_83 and k141_280_84 and k141_280_85) or (k141_280_82 and k141_280_83 and k141_280_84 and k141_280_85). Rhea 29999, 30000; MetaNetX MNXR104494.
- ATP [cytosol] + H2O [cytosol] + Sulfate [extracellular space] => ADP [cytosol] + H+ [cytosol] + Phosphate [cytosol] + Sulfate [cytosol]. Sulfate transport via ABC system (EC 3.6.3.25), encoded by k141_127_45 or k141_241_18. Rhea 10192, 10193; MetaNetX MNXR104655.
- Sulfur [extracellular space] <=> Sulfur [cytosol]. Sulfur diffusion, spontaneous (no gene). MetaNetX MNXR138845.
- D-tartrate [extracellular space] <=> D-tartrate [cytosol]. D-tartrate transport (transport mechanism unknown - evidence from biolog data), no gene assigned.
- ATP [cytosol] + H2O [cytosol] + Taurine [extracellular space] => ADP [cytosol] + H+ [cytosol] + Phosphate [cytosol] + Taurine [cytosol]. Taurine transport via ABC system (EC 3.6.3.36), encoded by k141_61_56. Rhea 14613, 14614; MetaNetX MNXR104732.
- ATP [cytosol] + H2O [cytosol] + Thiamin [extracellular space] => ADP [cytosol] + H+ [cytosol] + Phosphate [cytosol] + Thiamin [cytosol]. Thiamine transport via ABC system, encoded by k141_134_30 or k141_201_79. MetaNetX MNXR138862.
- H+ [extracellular space] + L-Threonine [extracellular space] => H+ [cytosol] + L-Threonine [cytosol]. L threonine reversible transport via proton symport, encoded by k141_317_80. Rhea 28883, 28884; MetaNetX MNXR104850.
- ATP [cytosol] + H2O [cytosol] + L-Valine [extracellular space] => ADP [cytosol] + H+ [cytosol] + Phosphate [cytosol] + L-Valine [cytosol]. L-valine transport via ABC system, encoded by k141_182_38 or k141_190_153 or k141_241_16 or k141_328_99. Rhea 29803, 29804; MetaNetX MNXR105187.
- H+ [extracellular space] + L-Valine [extracellular space] => H+ [cytosol] + L-Valine [cytosol]. L valine reversible transport via proton symport, encoded by k141_46_101. MetaNetX MNXR105188.
- ATP [cytosol] + H2O [cytosol] + Xylotriose [extracellular space] => ADP [cytosol] + H+ [cytosol] + Phosphate [cytosol] + Xylotriose [cytosol]. Xylotriose ABC transport, encoded by k141_201_79 and k141_61_34. MetaNetX MNXR105250.
- ATP [cytosol] + H2O [cytosol] + Xylan (4 backbone units, 1 glcur side chain) [extracellular space] => ADP [cytosol] + H+ [cytosol] + Phosphate [cytosol] + Xylan (4 backbone units, 1 glcur side chain) [cytosol]. Oligo-xylan ABC transport, encoded by k141_201_79 and k141_61_34. MetaNetX MNXR105251.
- ATP [cytosol] + H2O [cytosol] + Xylobiose [extracellular space] => ADP [cytosol] + H+ [cytosol] + Phosphate [cytosol] + Xylobiose [cytosol]. Xylobiose ABC transport, encoded by k141_201_79 and k141_61_34. MetaNetX MNXR105252.
- ATP [cytosol] + H2O [cytosol] + D-Xylose [extracellular space] => ADP [cytosol] + H+ [cytosol] + Phosphate [cytosol] + D-Xylose [cytosol]. D-xylose transport via ABC system, encoded by k141_328_16 or (k141_201_79 and k141_61_34). Rhea 29899, 29900; MetaNetX MNXR105268.
- H+ [extracellular space] + D-Xylose [extracellular space] => H+ [cytosol] + D-Xylose [cytosol]. D-xylose transport in via proton symport, encoded by k141_245_68 or k141_29_3. Rhea 28959, 28960; MetaNetX MNXR105271.
- ATP [cytosol] + H2O [cytosol] + Zinc [extracellular space] => ADP [cytosol] + H+ [cytosol] + Phosphate [cytosol] + Zinc [cytosol]. Zinc transport via ABC system (EC 3.6.3.5), encoded by k141_190_13 or k141_238_69 or k141_238_70 or (k141_238_70 and k141_46_67). Rhea 29795, 29796; MetaNetX MNXR105281.
- Folate [extracellular space] => Folate [cytosol]. Facilitated diffusion, encoded by k141_61_56 and k141_65_39. MetaNetX MNXR105408.
- R Acetoin [extracellular space] + ATP [cytosol] + H2O [cytosol] => R Acetoin [cytosol] + ADP [cytosol] + H+ [cytosol] + Phosphate [cytosol]. Acetoin transport via ABC system, encoded by k141_83_22 or (k141_328_39 and k141_65_39). MetaNetX MNXR95424.
- R Acetoin [cytosol] + ATP [cytosol] + H2O [cytosol] => R Acetoin [extracellular space] + ADP [cytosol] + H+ [cytosol] + Phosphate [cytosol]. Acetoin efflux  via ABC system, encoded by k141_328_39 and k141_65_39. MetaNetX MNXR95425.
- Co2+ [cytosol] <=> Co2+ [extracellular space]. Cobalt (Co+2) transport via diffusion (extracellular to cytoplasm), encoded by k141_19_85 or k141_238_58. Rhea 28578, 28579; MetaNetX MNXR96821.
- ATP [cytosol] + Co2+ [extracellular space] + H2O [cytosol] => ADP [cytosol] + Co2+ [cytosol] + H+ [cytosol] + Phosphate [cytosol]. Cobalt transport via ABC system, encoded by k141_114_15 or k141_65_9. Rhea 32779, 32780; MetaNetX MNXR96862.
- ATP [cytosol] + Copper [extracellular space] + H2O [cytosol] => ADP [cytosol] + Copper [cytosol] + H+ [cytosol] + Phosphate [cytosol]. Copper transport via ABC system (EC 3.6.3.4), encoded by k141_46_92. Rhea 10376, 10377; MetaNetX MNXR96952.
- ATP [cytosol] + Copper [cytosol] + H2O [cytosol] => ADP [cytosol] + Copper [extracellular space] + H+ [cytosol] + Phosphate [cytosol]. Copper export via ATPase (EC 3.6.3.4), encoded by k141_46_92. Rhea 10376, 10377; MetaNetX MNXR96950.
- ATP [cytosol] + H2O [cytosol] + D-Methionine [extracellular space] => ADP [cytosol] + H+ [cytosol] + D-Methionine [cytosol] + Phosphate [cytosol]. D-methionine transport via ABC system, encoded by k141_112_15 or k141_182_38 or k141_280_73 or k141_280_83 or k141_79_7 or (k141_280_84 and k141_83_22). Rhea 29767, 29768; MetaNetX MNXR101472.
- H+ [extracellular space] + D-Methionine [cytosol] => H+ [cytosol] + D-Methionine [extracellular space]. Methionine antiporter, encoded by k141_317_73.
- ATP [cytosol] + H2O [cytosol] + Magnesium [extracellular space] => ADP [cytosol] + H+ [cytosol] + Magnesium [cytosol] + Phosphate [cytosol]. Magnesium transport via ABC system (EC 3.6.3.2), encoded by k141_19_85. Rhea 10260, 10261; MetaNetX MNXR101505.
- Magnesium [cytosol] <=> Magnesium [extracellular space]. Magnesium transport in/out via permease (no H+), encoded by k141_19_85 or k141_238_58 or k141_296_52 or k141_46_6. Rhea 29827, 29828; MetaNetX MNXR101507.
- ATP [cytosol] + H2O [cytosol] + Manganese [extracellular space] => ADP [cytosol] + H+ [cytosol] + Manganese [cytosol] + Phosphate [cytosol]. Manganese transport via ABC system (EC 3.6.3.35), encoded by k141_134_30 or k141_238_70 or (k141_238_70 and k141_46_67). Rhea 17365, 17366; MetaNetX MNXR101680.
- 2 H+ [extracellular space] + Manganese [cytosol] => 2 H+ [cytosol] + Manganese [extracellular space]. Mn2t, encoded by k141_247_2.
- H+ [extracellular space] + Manganese [extracellular space] => H+ [cytosol] + Manganese [cytosol]. Manganese transport in via proton symport, encoded by k141_247_2. Rhea 29007, 29008; MetaNetX MNXR101681.
- ATP [cytosol] + H2O [cytosol] + Molybdate [extracellular space] => ADP [cytosol] + H+ [cytosol] + Molybdate [cytosol] + Phosphate [cytosol]. Molybdate transport via ABC system (EC 3.6.3.29), encoded by k141_114_15 or k141_280_84. Rhea 22020, 22021; MetaNetX MNXR101689.
- ATP [cytosol] + H2O [cytosol] + Molybdate [cytosol] => ADP [cytosol] + H+ [cytosol] + Molybdate [extracellular space] + Phosphate [cytosol]. T06232b (EC 3.6.3.29), encoded by k141_114_15.
- ATP [cytosol] + H2O [cytosol] + Nickel [extracellular space] => ADP [cytosol] + H+ [cytosol] + Nickel [cytosol] + Phosphate [cytosol]. Nickel transport via ABC system (EC 3.6.3.24), encoded by k141_112_15. Rhea 15557, 15558; MetaNetX MNXR101959.
- Nickel [cytosol] <=> Nickel [extracellular space]. Nickel transport in/out via permease(noH+), no gene assigned. Rhea 29831, 29832; MetaNetX MNXR101958.
- ATP [cytosol] + H2O [cytosol] + D-Ribose [extracellular space] => ADP [cytosol] + H+ [cytosol] + Phosphate [cytosol] + D-Ribose [cytosol]. D-ribose transport via ABC system (EC 3.6.3.17), encoded by k141_206_87 or k141_328_16 or (k141_206_87 and k141_267_2). Rhea 29903, 29904; MetaNetX MNXR104034.
- ATP [cytosol] + H2O [cytosol] + D-Ribose [cytosol] => ADP [cytosol] + H+ [cytosol] + Phosphate [cytosol] + D-Ribose [extracellular space]. D ribose transport out via ABC system, encoded by k141_206_87 and k141_267_2. Rhea 29903, 29904; MetaNetX MNXR104035.

Genes: k141_83_22, k141_328_39, k141_65_39, k141_125_74, k141_182_38, k141_190_153, k141_241_16, k141_328_99, k141_123_2, k141_29_3, k141_65_35, k141_112_15, k141_241_18, k141_61_56, k141_286_11, k141_190_13, k141_46_92, k141_270_83, k141_328_16, k141_79_7, k141_19_85, k141_238_58, k141_114_15, k141_65_9, k141_239_41, k141_296_57, k141_126_56, k141_35_9, k141_126_22, k141_126_21, k141_270_53, k141_280_85, k141_61_34, k141_90_17, k141_126_57, k141_238_70, k141_104_24, k141_313_30, k141_313_32, k141_190_137, k141_296_88, k141_134_30, k141_201_79, k141_190_94, k141_245_68, k141_18_10, k141_18_9, k141_201_3, k141_18_8, k141_46_101, k141_280_84, k141_296_12, k141_280_73, k141_280_83, k141_317_73, k141_296_52, k141_46_6, k141_46_67, k141_247_2, k141_50_23, k141_50_25, k141_50_26, k141_50_27, k141_270_63, k141_3_33, k141_182_36, k141_31_15, k141_317_27, k141_205_49, k141_205_50, k141_205_51, k141_280_52, k141_205_52, k141_286_14, k141_206_92, k141_280_82, k141_206_87, k141_267_2, k141_127_45, k141_317_80, k141_238_69